AGORA2 Salmonella enterica subsp enterica serovar Enteritidis str 648900 1 16: Reactions with no subsystem
Organism: Salmonella enterica subsp enterica serovar Enteritidis str 648900 1 16
34 reactions and 23 genes.

- ADP [cytosol] + 4 H+ [periplasm] + phosphate [cytosol] -> ATP [cytosol] + H2O [cytosol] + 3 H+ [cytosol]. ATP synthase (four protons for one ATP), periplasmatic, no gene assigned.
- 2 H+ [cytosol] + 0.5 O2 [cytosol] + Ubiquinol-8 [cytosol] -> H2O [cytosol] + 2 H+ [periplasm] + Ubiquinone-8 [cytosol]. cytochrome oxidase bd (ubiquinol-8: 2 protons), periplasmatic, no gene assigned.
- Formate [cytosol] + 3 H+ [cytosol] + Ubiquinone-8 [cytosol] -> CO2 [cytosol] + 2 H+ [periplasm] + Ubiquinol-8 [cytosol]. formate dehydrogenase (quinone-8: 2 protons), periplasmatic, no gene assigned.
- 2 Fe2+ + H+ + NAD+ <-> 2 Fe3+ + NADH in the cytosol. Fe2 NAD oxidoreductase, encoded by SEEE0116_RS33590. MetaNetX MNXR7459.
- 0.0079397 10-Formyltetrahydrofolate + 0.0079397 2-Demethylmenaquinone 8 + 0.0079397 5-Methyltetrahydrofolate + 0.0079397 acyl carrier protein + 0.0018061 Peptidoglycan polymer (n subunits) + 0.0079397 Adenosylcobalamin + 0.26756 L-alanine + 0.0079397 S-Adenosyl-L-methionine + 0.1934 L-arginine + 0.14833 L-asparagine + 0.14833 L-aspartate + 41.2914 ATP + 0.0079397 calcium(2+) + 0.0079397 Chloride + 0.0085871 cardiolipin (tetraoctadecanoyl, n-C18:0) + 0.0085871 cardiolipin (14-methyl-hexadecanoyl, anteiso-C17) + 0.0085871 cardiolipin (15-methyl-hexadecanoyl, iso-C17) + 0.0079397 CoA + 0.0079397 Co2+ + 0.025039 core oligosaccharide lipid A + 0.026124 CTP + 0.0079397 Cu2+ + 0.056954 L-cysteine + 0.012899 dATP + 0.013974 dCTP + 0.013974 dGTP + DNA replication + 0.02504 dTDP-L-rhamnose + 0.012899 dTTP + 0.0079397 FAD + 0.0079397 Fe2+ + 0.0079397 Fe3+ + 0.261 L-glutamine + 0.261 L-glutamate + 0.40933 Glycine + 0.0079397 Reduced glutathione + 0.042403 GTP + 41.257 H+ + 0.081948 L-histidine + 0.27043 L-isoleucine + 0.0079397 potassium + 0.02504 KDO(2)-lipid IV(A) with laurate + 0.34746 L-leucine + 0.3237 L-lysine + 0.1135 L-methionine + 0.0079397 magnesium + 0.0079397 Mn2+ + 0.0079397 Menaquinone 8 + 0.0079397 NAD+ + 0.0079397 NADP+ + 0.0085871 phosphatidylethanolamine (dioctadecanoyl, n-C18:0) + 0.0085871 Phosphatidylethanolamine (14-methyl-hexadecanoyl, anteiso-C17) + 0.0085871 Phosphatidylethanolamine (15-methyl-hexadecanoyl, iso-C17) + 0.0085871 Phosphatidylglycerol (dioctadecanoyl, n-C18:0) + 0.0085871 Phosphatidylglycerol (14-methyl-hexadecanoyl, anteiso-C17) + 0.0085871 Phosphatidylglycerol (15-methyl-hexadecanoyl, iso-C17) + 0.17619 L-phenylalanine + 0.0079397 Protoheme + 0.16103 L-proline + Protein biosynthesis + 0.0079397 Putrescine + 0.0079397 Pyridoxal 5-phosphate + 0.0079397 Ubiquinone-8 + 0.0079397 Riboflavin + RNA transcription + 0.21675 L-serine + 0.0079397 Siroheme + 0.0079397 sulfate + 0.0079397 Spermidine + 0.0079397 5,6,7,8-Tetrahydrofolate + 0.0079397 Thiamine diphosphate + 0.18684 L-threonine + 0.054496 L-tryptophan + 0.11104 L-tyrosine + 0.0018061 Undecaprenyl diphosphate + 0.028225 UTP + 0.30772 L-valine + 0.0079397 Zinc -> 0.0072242 Peptidoglycan polymer (n-1 subunits) + 41.257 ADP + 0.0079397 apoprotein + Produced biomass + 0.0079397 Cobinamide + 0.0079397 5,6-Dimethylbenzimidazole + 45.354 H2O + 41.2491 phosphate + 0.18489 Diphosphate in the cytosol. bio1, no gene assigned.
- H+ + NADH + Riboflavin -> NAD+ + Reduced riboflavin in the cytosol. flavin reductase (NAD) (EC 1.5.1.36, 1.5.1.41), encoded by SEEE0116_RS35295. MetaNetX MNXR82867.
- Reduced ferredoxin + NADP+ -> Oxidized ferredoxin + H+ + NADPH in the cytosol. frdo (EC 1.18.1.2), encoded by SEEE0116_RS40925 or WP_000796303.1.
- Hydrogen [cytosol] + 2 H+ [cytosol] + Ubiquinone-8 [cytosol] -> 2 H+ [periplasm] + Ubiquinol-8 [cytosol]. hydrogenase (ubiquinone-8: 2 protons), periplasmatic, no gene assigned.
- H+ + NADH + Ubiquinone-8 -> NAD+ + Ubiquinol-8 in the cytosol. NADH dehydrogenase (ubiquinone-8 ) (EC 1.6.5.3), encoded by WP_000211053.1 or SEEE0116_RS27810. MetaNetX MNXR83430.
- 4.5 H+ [cytosol] + NADH [cytosol] + Ubiquinone-8 [cytosol] -> 3.5 H+ [periplasm] + NAD+ [cytosol] + Ubiquinol-8 [cytosol]. NADH dehydrogenase (ubiquinone-8 & 3.5 protons), periplasmatic, no gene assigned.
- 2 H+ [cytosol] + Nitrate [cytosol] + Ubiquinol-8 [cytosol] -> H2O [cytosol] + 2 H+ [periplasm] + Nitrite [cytosol] + Ubiquinone-8 [cytosol]. Nitrate reductase (Ubiquinol-8), periplasmatic, no gene assigned.
- 5 H+ + 3 NADH + Nitrite -> 2 H2O + 3 NAD+ + Ammonium in the cytosol. nitrite Reductase (NADH) (EC 1.7.1.15), encoded by 984222.3.3598_51.peg. MetaNetX MNXR83471.
- 5 H+ + 3 NADPH + Nitrite -> 2 H2O + 3 NADP+ + Ammonium in the cytosol. Nitrite reductase (NADP) (EC 1.7.1.4), encoded by 984222.3.3598_51.peg. MetaNetX MNXR83472.
- 6 Ferricytochrome c + 2 H2O + Ammonium <-> 6 Ferrocytochrome C + 8 H+ + Nitrite in the cytosol. Cytochrome c nitrite reductase (EC 1.7.2.2), encoded by SEEE0116_RS35810. MetaNetX MNXR93873.
- Nitrate [periplasm] + Ubiquinol-8 [cytosol] -> H2O [periplasm] + Nitrite [periplasm] + Ubiquinone-8 [cytosol]. Respiratory nitrate reductase, periplasmic (Ubiquinol), periplasmatic, no gene assigned.
- 2 H+ [periplasm] + 3 Menaquinol 8 [cytosol] + Nitrite [periplasm] -> 2 H2O [periplasm] + 3 Menaquinone 8 [cytosol] + Ammonium [periplasm]. Ammonia-forming cytochrome c nitrite reductase, periplasmic (Menaquinol), periplasmatic, no gene assigned.
- Hydrogen [cytosol] + 2 H+ [cytosol] + Menaquinone 8 [cytosol] -> 2 H+ [periplasm] + Menaquinol 8 [cytosol]. Hydrogenase (menaquinone8: 2 protons), periplasmatic, no gene assigned.
- 4 H+ [cytosol] + Menaquinol 8 [cytosol] + 0.5 O2 [cytosol] -> H2O [cytosol] + 4 H+ [periplasm] + Menaquinone 8 [cytosol]. Cytochrome oxidase, proton pump (Menaquinol), periplasmatic, no gene assigned.
- H+ + Menaquinone 8 + NADH -> Menaquinol 8 + NAD+ in the cytosol. NADH dehydrogenase (menaquinone-8 & 0 protons) (EC 1.6.5.3), encoded by WP_000211053.1 or SEEE0116_RS27810. MetaNetX MNXR83428.
- 2 H+ [cytosol] + Menaquinol 8 [cytosol] + 0.5 O2 [cytosol] -> H2O [cytosol] + 2 H+ [periplasm] + Menaquinone 8 [cytosol]. cytochrome oxidase bd (menaquinol-8: 2 protons), periplasmatic, no gene assigned.
- Dimethyl sulfoxide + Menaquinol 8 -> Dimethyl sulfide + H2O + Menaquinone 8 in the cytosol. Dimethyl sulfoxide reductase (Menaquinol 8) (EC 1.8.5.3), encoded by (SEEE0116_RS25675 or SEEE0116_RS43075 or SEEE0116_RS35960) and (SEEE0116_RS25670 or SEEE0116_RS35965) and (SEEE0116_RS35970 or SEEE0116_RS25665 or SEEE0116_RS43065). MetaNetX MNXR26703.
- Dimethyl sulfoxide [periplasm] + Menaquinol 8 [cytosol] -> Dimethyl sulfide [periplasm] + H2O [periplasm] + Menaquinone 8 [cytosol]. Dimethyl sulfoxide reductase (Menaquinol), periplasmatic, no gene assigned.
- 2 H+ [cytosol] + Menaquinol 8 [cytosol] + Nitrate [cytosol] -> H2O [cytosol] + 2 H+ [periplasm] + Menaquinone 8 [cytosol] + Nitrite [cytosol]. Nitrate reductase (Menaquinol-8), periplasmatic, no gene assigned.
- Menaquinol 8 [cytosol] + Nitrate [periplasm] -> H2O [periplasm] + Menaquinone 8 [cytosol] + Nitrite [periplasm]. Respiratory nitrate reductase, periplasmic (Menaquinol), periplasmatic, no gene assigned.
- 2 H+ [periplasm] + Nitrite [periplasm] + 3 Ubiquinol-8 [cytosol] -> 2 H2O [periplasm] + Ammonium [periplasm] + 3 Ubiquinone-8 [cytosol]. Ammonia-forming cytochrome c nitrite reductase, periplasmic (Ubiquinol), periplasmatic, no gene assigned.
- H+ + Menaquinol 8 + Trimethylamine N-oxide -> H2O + Menaquinone 8 + trimethylamine in the cytosol. Trimethylamine N-oxide reductase (menaquinol 8) (EC 1.6.6.9), encoded by (SEEE0116_RS43075 or SEEE0116_RS35960 or SEEE0116_RS25675) and (SEEE0116_RS25670 or SEEE0116_RS35965) and (SEEE0116_RS43065 or SEEE0116_RS25665 or SEEE0116_RS35970). MetaNetX MNXR26708.
- H+ [periplasm] + Menaquinol 8 [cytosol] + Trimethylamine N-oxide [periplasm] -> H2O [periplasm] + Menaquinone 8 [cytosol] + trimethylamine [periplasm]. Trimethylamine N-oxide reductase menaquinol 8 (extracellular) irreversible, periplasmatic, no gene assigned.
- 2-Demethylmenaquinol 8 [cytosol] + H+ [periplasm] + Trimethylamine N-oxide [periplasm] <-> 2-Demethylmenaquinone 8 [cytosol] + H2O [periplasm] + trimethylamine [periplasm]. Trimethylamine N-oxide reductase demethylmenaquinol 8 (extracellular), periplasmatic, no gene assigned.
- 2-Demethylmenaquinone 8 + Hydrogen -> 2-Demethylmenaquinol 8 in the cytosol. Hydrogenase (Demethylmenaquinone-8: 2 protons) (EC 1.12.99.6), encoded by (SEEE0116_RS25135 or SEEE0116_RS45800 or SEEE0116_RS27955) and (SEEE0116_RS45815 or SEEE0116_RS27950 or SEEE0116_RS25140). MetaNetX MNXR69268.
- 2-Demethylmenaquinol 8 + Dimethyl sulfoxide -> 2-Demethylmenaquinone 8 + Dimethyl sulfide + H2O in the cytosol. Dimethyl sulfoxide reductase (Demethylmenaquinol 8) (EC 1.8.5.3), encoded by (SEEE0116_RS35965 or SEEE0116_RS25670) and (SEEE0116_RS25675 or SEEE0116_RS43075 or SEEE0116_RS35960) and (SEEE0116_RS43065 or SEEE0116_RS25665 or SEEE0116_RS35970). MetaNetX MNXR26772.
- 2-Demethylmenaquinone 8 + H+ + NADH -> 2-Demethylmenaquinol 8 + NAD+ in the cytosol. NADH dehydrogenase (demethylmenaquinone-8 & 0 protons) (EC 1.6.5.3), encoded by WP_000211053.1 or SEEE0116_RS27810. MetaNetX MNXR26765.
- 2-Demethylmenaquinol 8 [cytosol] + Dimethyl sulfoxide [periplasm] -> 2-Demethylmenaquinone 8 [cytosol] + Dimethyl sulfide [periplasm] + H2O [periplasm]. Dimethyl sulfoxide reductase (2-demethylmenaquinone), periplasmatic, no gene assigned.
- 2-Demethylmenaquinol 8 + H+ + Trimethylamine N-oxide -> 2-Demethylmenaquinone 8 + H2O + trimethylamine in the cytosol. Trimethylamine N-oxide reductase (demethylmenaquinol 8) (EC 1.6.6.9), encoded by (SEEE0116_RS43075 or SEEE0116_RS35960 or SEEE0116_RS25675) and (SEEE0116_RS35965 or SEEE0116_RS25670) and (SEEE0116_RS43065 or SEEE0116_RS25665 or SEEE0116_RS35970). MetaNetX MNXR26771.
- Glycerol 3-phosphate + Chinone <-> Dihydroxyacetone phosphate + Hydroquinone in the cytosol. sn-glycerol 3-phosphate:quinone oxidoreductase, encoded by WP_000448179.1.